One subsystem of Unconfirmed_Organism:___SEED_model (rprops/Ramlibacter--CW), a genome-scale metabolic model of an organism or community that the file does not name: 15 reactions and 22 genes.
The model file names no subsystems; reactions are grouped by the subsystem or pathway that their identifiers have in BiGG, VMH, KEGG or MetaCyc, so a group may be only a fragment of its pathway.

1. ATP:L-aspartate 4-phosphotransferase, EC 2.7.2.4
   ATP + L-Aspartate ⇌ ADP + 4-Phospho-L-aspartate  (cytosol_0)
   Genes: Ga0182879_105843 or Ga0182879_1062127

2. L-Aspartate-4-semialdehyde:NADP+ oxidoreductase (phosphorylating), EC 1.2.1.11
   NADPH + H+ + 4-Phospho-L-aspartate → NADP + Phosphate + L-Aspartate4-semialdehyde  (cytosol_0)
   Genes: Ga0182879_1051117 or Ga0182879_1051117

3. ATP:(R)-glycerate 3-phosphotransferase, EC 2.7.1.31
   ATP + Glycerate ⇌ ADP + H+ + 3-Phosphoglycerate  (cytosol_0)
   Genes: Ga0182879_102917

4. 3-Phospho-D-glycerate:NAD+ 2-oxidoreductase, EC 1.1.1.95
   NAD + 3-Phosphoglycerate ⇌ NADH + H+ + 3-Phosphonooxypyruvate  (cytosol_0)
   Genes: Ga0182879_10316 or Ga0182879_102955 or Ga0182879_109356

5. Aminoacetone:oxygen oxidoreductase(deaminating)(flavin-containing), EC 1.4.3.21, 1.4.3.4
   H2O + O2 + Aminoacetone → NH3 + H2O2 + 2-Oxopropanal  (cytosol_0)
   Genes: Ga0182879_10116

6. L threonine ammonia lyase 2 oxobutanoate forming, EC 4.3.1.19
   L-Threonine → NH3 + 2-Oxobutyrate  (cytosol_0)
   Genes: Ga0182879_10074

7. rxn12191, EC 1.1.1.-, 1.1.1.1
   NADP + Choline ⇌ NADPH + H+ + Betaine aldehyde  (cytosol_0)
   Genes: Ga0182879_109839 or Ga0182879_101365 or Ga0182879_101648

8. choline dehydrogenase, EC 1.1.1.1
   NAD + Choline ⇌ NADH + H+ + Betaine aldehyde  (cytosol_0)
   Genes: Ga0182879_106410 or (Ga0182879_101365 or Ga0182879_109839 or Ga0182879_101648)

9. L threonine acetaldehyde lyase glycine forming, EC 4.1.2.5
   L-Threonine ⇌ Glycine + Acetaldehyde  (cytosol_0)
   Genes: Ga0182879_106749

10. 5,10-Methylenetetrahydrofolate:glycine hydroxymethyltransferase, EC 2.1.2.1
   H2O + Glycine + 5-10-Methylenetetrahydrofolate ⇌ L-Serine + Tetrahydrofolate  (cytosol_0)
   Genes: Ga0182879_10257

11. L serine hydro lyase adding 1 C indol 3 ylglycerol 3 phosphate L tryptophan and glyceraldehyde 3 phosphate forming, EC 4.2.1.20
   L-Serine + Indoleglycerol phosphate → H2O + L-Tryptophan + Glyceraldehyde3-phosphate  (cytosol_0)
   Genes: Ga0182879_1051126 and Ga0182879_1051125

12. S aminomethyldihydrolipoylprotein 6S tetrahydrofolate aminomethyltransferase ammonia forming, EC 2.1.2.10
   Tetrahydrofolate + S-Aminomethyldihydrolipoylprotein → NH3 + 5-10-Methylenetetrahydrofolate + Dihydrolipolprotein  (cytosol_0)
   Genes: (Ga0182879_11043 and Ga0182879_11044) or Ga0182879_106143

13. dihydrolipoylprotein:NAD+ oxidoreductase, EC 1.8.1.4
   NAD + Dihydrolipolprotein ⇌ NADH + H+ + Lipoylprotein  (cytosol_0)
   Genes: (Ga0182879_11044 and Ga0182879_11045) or unknown genes and Ga0182879_11044)

14. glycine lipoylprotein oxidoreductase decarboxylating and acceptor aminomethylating, EC 1.4.4.2
   Glycine + H+ + Lipoylprotein → CO2 + S-Aminomethyldihydrolipoylprotein  (cytosol_0)
   Genes: Ga0182879_11045

15. glycine oxygen oxidoreductase deaminating, EC 1.4.3.19, 1.4.3.2, 1.4.3.3
   H2O + O2 + Glycine → NH3 + H2O2 + Glyoxalate  (cytosol_0)
   Genes: Ga0182879_102318

Subsystem: Glycine, serine and threonine metabolism